De Novo Triacylglycerol Biosynthesis TG(14:0/18:2(9Z,12Z)/18:1(11Z)) (SMP0016608, PW017483)

Organism: Homo sapiens
Category: Metabolic

Steps:
1. NADH + Dihydroxyacetone phosphate + Hydrogen Ion => NAD + Glycerol 3-phosphate; catalyst: Glycerol-3-phosphate dehydrogenase [NAD(+)], cytoplasmic (GPD1)
2. Tetradecanoyl-CoA + Glycerol 3-phosphate => Coenzyme A + LPA(14:0/0:0); catalyst: Glycerol-3-phosphate acyltransferase 1, mitochondrial (GPAM)
3. Linoleoyl-CoA + LPA(14:0/0:0) => Coenzyme A + PA(14:0/18:2(9Z,12Z)); catalyst: 1-acyl-sn-glycerol-3-phosphate acyltransferase alpha (AGPAT1)
4. Water + PA(14:0/18:2(9Z,12Z)) => DG(14:0/18:2(9Z,12Z)/0:0) + Phosphate; catalyst: Phosphatidate phosphatase LPIN1 (LPIN1)
5. DG(14:0/18:2(9Z,12Z)/0:0) + cis-Vaccenoyl-CoA => Coenzyme A + TG(14:0/18:2(9Z,12Z)/18:1(11Z)); catalyst: Diacylglycerol O-acyltransferase 1 (DGAT1)

Linked pathways:
Glycolysis via Dihydroxyacetone phosphate

Proteins:
Glycerol-3-phosphate acyltransferase 1, mitochondrial (GPAM, Q9HCL2); Glycerol-3-phosphate dehydrogenase [NAD(+)], cytoplasmic (GPD1, P21695); 1-acyl-sn-glycerol-3-phosphate acyltransferase alpha (AGPAT1, Q99943); Diacylglycerol O-acyltransferase 1 (DGAT1, O75907); Phosphatidate phosphatase LPIN1 (LPIN1, Q14693)

Metabolites:
Coenzyme A; DG(14:0/18:2(9Z,12Z)/0:0); Dihydroxyacetone phosphate; Glycerol 3-phosphate; Hydrogen Ion; LPA(14:0/0:0); Linoleoyl-CoA; NAD; NADH; PA(14:0/18:2(9Z,12Z)); Phosphate; TG(14:0/18:2(9Z,12Z)/18:1(11Z)); Tetradecanoyl-CoA; Water; cis-Vaccenoyl-CoA

Description:
A triglyceride (TG, triacylglycerol, TAG, or triacylglyceride) is an ester derived from glycerol and three fatty acids. Triglycerides are the main constituents of body fat in humans and other animals, as well as vegetable fat. They are also present in the blood to enable the bidirectional transference of adipose fat and blood glucose from the liver, and are a major component of human skin oils. (Wikipedia) De novo biosynthesis of triglycerides is also known as the phosphatidic acid pathway, and it is mainly associated with the liver and adipose tissue. All membrane-localized enzymes are coloured dark green in the image. First, dihydroxyacetone phosphate (or glycerone phosphate) from glycolysis is used by the cytosolic enzyme glycerol-3-phosphate dehydrogenase [NAD(+)] to synthesize sn-glycerol 3-phosphate. Second, the mitochondrial outer membrane enzyme glycerol-3-phosphate acyltransferase esterifies an acyl-group to the sn-1 position of sn-glycerol 3-phosphate to form 1-acyl-sn-glycerol 3-phosphate (lysophosphatidic acid or LPA). The next three steps are localized to the endoplasmic reticulum membrane. The enzyme 1-acyl-sn-glycerol-3-phosphate acyltransferase converts LPA into phosphatidic acid (1,2-diacyl-sn-glycerol 3-phosphate) by esterifying an acyl-group to the sn-2 position of the glycerol backbone. Next, magnesium-dependent phosphatidate phosphatase catalyzes the conversion of phosphatidic acid into diacylglycerol. Last, the enzyme diacylglycerol O-acyltransferase synthesizes triacylglycerol from diacylglycerol and a fatty acyl-CoA.

References:
PMID 18238778, PMID 21873652, PMID 16214399, PMID 8944226, PMID 24549054, PMID 7772607, PMID 14702039, PMID 17974005